2014_06_16_model (marichards/methanococcus): Terpenoid backbone biosynthesis
Organism: an organism or community that the file does not name
10 reactions and 5 genes.
The model file names no subsystems; reactions are grouped by the subsystem or pathway that their identifiers have in BiGG, VMH, KEGG or MetaCyc, so a group may be only a fragment of its pathway.

reaction | equation | compartment | EC | gene rule | PMID
Hexaprenyl-pyrophosphate-synthase | 3 PPi + all-trans-Hexaprenyl_diphosphate → 3 Isopentenyldiphosphate + Farnesyldiphosphate | cytosol | 2.5.1.83 | - | -
trans,trans-Farnesyl-diphosphate:isopentenyl-diphosphate | Isopentenyldiphosphate + Farnesyldiphosphate → PPi + Geranylgeranyl_diphosphate | cytosol | 2.5.1.29 | mmp0045 | -
Geranyl-diphosphate:isopentenyl-diphosphate geranyltrans-transferase | Isopentenyldiphosphate + Geranyldiphosphate ⇌ PPi + Farnesyldiphosphate | cytosol | 2.5.1.10 | mmp0045 and mmp0045 and mmp0045 | -
di-trans,poly-cis-Decaprenyl-diphosphate:isopentenyl-diphosphate | 7 Isopentenyldiphosphate + trans_trans_cis-Geranylgeranyl_diphosphate → 7 PPi + Bactoprenyl_diphosphate | cytosol | 2.5.1.31 | mmp1345 | -
Isopentenyl-diphosphate delta3-delta2-isomerase | Isopentenyldiphosphate ⇌ DMAPP | cytosol | 5.3.3.2 | mmp0043 | -
Dimethylallyl-diphosphate:isopentenyl-diphosphate | Isopentenyldiphosphate + DMAPP ⇌ PPi + Geranyldiphosphate | cytosol | 2.5.1.1 | mmp0045 and mmp0045 and mmp0045 | -
(R)-Mevalonate:NADP+ oxidoreductase (CoA acylating) | 2 H + 2 NADPH + HMG-CoA → CoA + 2 NADP + Mevalonic_acid | cytosol | 1.1.1.34 | mmp0087 | -
ATP:(R)-mevalonate 5-phosphotransferase | ATP + Mevalonic_acid ⇌ ADP + 5-phosphomevalonate | cytosol | 2.7.1.36 | mmp1335 | -
ATP:(R)-5-phosphomevalonate phosphotransferase | ATP + 5-phosphomevalonate → ADP + 5-diphosphomevalonate | cytosol | 2.7.4.2 | mmp1335 | -
ATP:(R)-5-diphosphomevalonate carboxy-lyase (dehydrating) | ATP + 5-diphosphomevalonate → CO2 + Phosphate + ADP + Isopentenyldiphosphate | cytosol | 4.1.1.33 | - | -